One subsystem of blankName (saracardoso/Metabolic_Models), a genome-scale metabolic model of Homo sapiens: 118 reactions and 159 genes.

reaction | equation | compartment | EC | gene rule | PMID
MAR03965 | dUDP + H2O → dUMP + H+ + Pi | cytosol | 3.6.1.23 | DUT | -
MAR03966 | ATP + H2O → AMP + H+ + PPi | mitochondria | 3.6.1.19 | ITPA | -
MAR03967 | CDP + GDP ⇌ CMP + GTP | cytosol | 2.7.4.14 | CMPK1 | -
MAR03968 | ADP + dUDP → ATP + dUMP | cytosol | 2.7.4.9 | DTYMK | - Closed in the default model.
MAR03999 | ADP + H2O → AMP + H+ + Pi | extracellular | 3.6.1.5 | ENTPD1 or ENTPD3 or ENTPD8 | 11278936 Closed in the default model.
MAR04024 | ADP + CDP ⇌ ATP + CMP | cytosol | 2.7.4.14, 2.7.4.25 | CMPK1 | 10462544, 11912132, 132087, 7581800, 8867780
MAR04026 | ADP + CDP ⇌ ATP + CMP | mitochondria | 2.7.4.14 | CMPK2 | 10462544, 11912132, 132087, 7581800, 8867780
MAR04054 | ATP + thymidine → ADP + dTMP + H+ | cytosol | 2.7.1.21 | TK1 | 1063125, 14519855, 3457791
MAR04061 | H2O + UTP → H+ + Pi + UDP | extracellular | 3.6.1.39, 3.6.1.5 | ENTPD1 or ENTPD3 or ENTPD8 | 15652174, 16752921, 17095758
MAR04083 | adenosine + ATP → ADP + AMP + H+ | mitochondria | - | ADK or DCK | - Closed in the default model.
MAR04136 | GTP + H2O → GDP + H+ + Pi | extracellular | 3.6.5.1, 3.6.5.2, 3.6.5.3, 3.6.5.4, 3.6.5.5, 3.6.5.6 | ENTPD2 or DNM2 or DNM1L or EEF1A2 or DNM1 or ENTPD1 or EFL1 or EEF1A1 or GFM2 or EEF2 or ENTPD3 or GFM1 or CANT1 or TUFM or ENTPD5 or ENTPD8 or ENTPD4 or ENTPD6 or DNM3 | 15652174, 16752921, 17095758
MAR04180 | ATP + cytidine → ADP + CMP + H+ | cytosol | 2.7.1.48 | UCK1 or UCK2 or UCKL1 | 132087, 64250 Closed in the default model.
MAR04185 | ATP + H+ + sulfate → adenylyl sulfate + PPi | cytosol | 2.7.7.4 | PAPSS1 or PAPSS2 | 10679223 Closed in the default model.
MAR04186 | adenylyl sulfate + ATP → ADP + H+ + PAPS | cytosol | 2.7.1.25 | PAPSS1 or PAPSS2 | 10679223, 11931637 Closed in the default model.
MAR04342 | H2O + IDP → H+ + IMP + Pi | extracellular | 3.6.1.5, 3.6.1.6 | ENTPD2 or ENTPD1 or ENTPD3 or CANT1 or ENTPD5 or ENTPD8 or ENTPD4 or ENTPD6 | 15652174, 16752921, 17095758 Closed in the default model.
MAR04344 | 5,6-Dihydrouracil + NAD+ ⇌ H+ + NADH + uracil | cytosol | 1.3.1.1 | - | 1260500
MAR04680 | 2-deoxy-D-ribose-1-phosphate + uracil ⇌ deoxyuridine + Pi | cytosol | 2.4.2.3 | UPP2 or UPP1 | 14038100, 14156740, 6198074, 7838140
MAR04641 | ATP + deoxyuridine → ADP + dUMP + H+ | cytosol | 2.7.1.21 | TK1 | 1063125, 16630572, 3457791 Closed in the default model.
MAR04483 | ATP + thymidine → ADP + dTMP + H+ | mitochondria | 2.7.1.21 | TK2 | 1063125, 14519855, 3457791
MAR04516 | dCDP + H2O → dCMP + H+ + Pi | cytosol | 3.6.1.12 | DCTPP1 | 6121703
MAR04507 | dCMP + H2O → dUMP + NH3 | cytosol | 3.5.4.12 | DCTD | 8448179
MAR08450 | dCDP + dGDP ⇌ dCMP + dGTP | cytosol | 2.7.4.14 | CMPK1 | -
MAR08452 | 2 dCDP ⇌ dCMP + dCTP | cytosol | 2.7.4.14 | CMPK1 | -
MAR08454 | dADP + dCDP ⇌ dATP + dCMP | cytosol | 2.7.4.14 | CMPK1 | -
MAR07160 | 0.3 dATP + 0.2 dCTP + 0.2 dGTP + 0.3 dTTP → DNA + PPi | cytosol | 2.7.7.7 | (POLE4 and POLE3) or (POLD1 and POLD3 and POLD2 and POLD4) or (POLA2 and POLA1) or (POLA2 and POLD1 and POLD3 and POLE2 and POLA1 and POLD2 and POLE4 and POLE3 and POLD4 and POLE) or REV3L or POLQ or POLB or POLI or RFC5 or TENT4A or POLK or POLM or POLN or MYBBP1A or POLG or POLL or POLH or POLG2 | -
MAR07163 | DNA + H2O → 0.3 dAMP + 0.2 dCMP + 0.2 dGMP + 0.3 dTMP + H+ | cytosol | 3.1.11.2 | (RAD1 and RAD9A) or ATRIP or TREX2 or TREX1 | -
MAR07802 | 2 dADP ⇌ dAMP + dATP | cytosol | 2.7.4.3 | AK5 | -
MAR07869 | dADP + UDP ⇌ dATP + UMP | cytosol | 2.7.4.14 | CMPK1 | -
MAR08469 | CDP + dADP ⇌ CMP + dATP | cytosol | 2.7.4.14 | CMPK1 | -
MAR07863 | CDP + UDP ⇌ CTP + UMP | cytosol | 2.7.4.14 | CMPK1 | -
MAR07161 | 0.18 ATP + 0.3 CTP + 0.34 GTP + 0.18 UTP → PPi + RNA | cytosol | 2.7.7.6, 2.7.7.19, 2.7.7.52 | (POLR3G or POLR3GL) and (PAPOLA or PAPOLG or TENT2 or PAPOLB) and (TUT7 or TUT4 or TUT1) and POLR2J and POLR3B and POLR2B and POLR3E and POLR1H and POLR1A and POLR2E and POLRMT and POLR2F and POLR3H and POLR2C and POLR2I and MTPAP and POLR1B and POLR3F and POLR1E and POLR2D and POLR2K and POLR3A and POLR3K and POLR2H and POLR2G and POLR3D and POLR1C and POLR2L and POLR2A and POLR3C and POLR1D | - Closed in the default model.
MAR07164 | H2O + RNA → 0.18 AMP + 0.3 CMP + 0.34 GMP + H+ + 0.18 UMP | cytosol | 3.1.11.2 | (RAD1 and RAD9A) or ATRIP or TREX2 or TREX1 | -
MAR07865 | 2 UDP ⇌ UMP + UTP | cytosol | 2.7.4.14 | CMPK1 | -
MAR07867 | GDP + UDP ⇌ GTP + UMP | cytosol | 2.7.4.14 | CMPK1 | -
MAR07871 | dCDP + UDP ⇌ dCTP + UMP | cytosol | 2.7.4.14 | CMPK1 | -
MAR08471 | CDP + dCDP ⇌ CMP + dCTP | cytosol | 2.7.4.14 | CMPK1 | -
MAR07873 | dGDP + UDP ⇌ dGTP + UMP | cytosol | 2.7.4.14 | CMPK1 | -
MAR08448 | CDP + dGDP ⇌ CMP + dGTP | cytosol | 2.7.4.14 | CMPK1 | -
MAR08456 | dCDP + UDP ⇌ dCMP + UTP | cytosol | 2.7.4.14 | CMPK1 | -
MAR08463 | CDP + dCDP ⇌ CTP + dCMP | cytosol | 2.7.4.14 | CMPK1 | -
MAR08465 | 2 CDP ⇌ CMP + CTP | cytosol | 2.7.4.14 | CMPK1 | -
MAR08467 | CDP + UDP ⇌ CMP + UTP | cytosol | 2.7.4.14 | CMPK1 | -
MAR04601 | ATP + deoxyguanosine → ADP + dGMP + H+ | mitochondria | 2.7.1.113 | DGUOK | 15748706
MAR08481 | dADP + dGDP ⇌ dATP + dGMP | mitochondria | - | - | -
MAR04633 | ATP + deoxyadenosine → ADP + dAMP + H+ | cytosol | 2.7.1.76 | ADA | 11812127, 202960
MAR04806 | 10-formyl-THF + GAR → H+ + N-formyl-GAR + THF | cytosol | 2.1.2.2 | GART | 11381136, 4084560, 9265631
MAR05394 | guanosine + H2O → NH3 + xanthosine | cytosol | 3.5.4.15 | - | 10348987, 14725335 Closed in the default model.
MAR07162 | 0.18 ADP + 0.3 CDP + 0.34 GDP + 0.18 UDP → Pi + RNA | cytosol | 2.7.7.8 | (POLR3G or POLR3GL) and (PAPOLA or PAPOLG or TENT2 or PAPOLB) and (TUT7 or TUT4 or TUT1) and POLR2J and POLR3B and POLR2B and POLR3E and POLR1H and POLR1A and POLR2E and POLRMT and POLR2F and POLR3H and POLR2C and POLR2I and MTPAP and POLR1B and POLR3F and POLR1E and POLR2D and POLR2K and POLR3A and POLR3K and POLR2H and POLR2G and POLR3D and POLR1C and POLR2L and POLR2A and POLR3C and POLR1D | -
MAR07713 | AMP + H2O → adenosine + Pi | lysosome | 3.1.3.5 | NT5C2 or NT5C1A or NT5C3A or NT5C or NT5E or NT5C3B or NT5C1B or NT5M or NT5C1B-RDH14 | - Closed in the default model.
MAR07716 | H2O + UMP → Pi + uridine | lysosome | 3.1.3.5 | NT5C2 or NT5C1A or NT5C3A or NT5C or NT5E or NT5C3B or NT5C1B or NT5M or NT5C1B-RDH14 | - Closed in the default model.
MAR07721 | CMP + H2O → cytidine + Pi | lysosome | 3.1.3.5 | NT5C2 or NT5C1A or NT5C3A or NT5C or NT5E or NT5C3B or NT5C1B or NT5M or NT5C1B-RDH14 | - Closed in the default model.
MAR07725 | dTMP + H2O → Pi + thymidine | lysosome | 3.1.3.- | NT5C2 or NT5C1A or NT5C3A or NT5C or NT5E or NT5C3B or NT5C1B or NT5M or NT5C1B-RDH14 | - Closed in the default model.
MAR07728 | GMP + H2O → guanosine + Pi | lysosome | 3.1.3.5 | NT5C2 or NT5C1A or NT5C3A or NT5C or NT5E or NT5C3B or NT5C1B or NT5M or NT5C1B-RDH14 | - Closed in the default model.
MAR07800 | ADP + GDP → AMP + GTP | cytosol | 2.7.4.3 | AK5 | - Closed in the default model.
MAR07801 | ADP + GDP ⇌ AMP + GTP | mitochondria | 2.7.4.10 | AK3 | -
MAR07866 | 2 UDP ⇌ UMP + UTP | nucleus | 2.7.4.14 | CMPK1 | -
MAR07864 | CDP + UDP ⇌ CTP + UMP | nucleus | 2.7.4.14 | CMPK1 | -
MAR07885 | ADP + CTP → ATP + CDP | nucleus | 2.7.4.6 | NME1-NME2 or NME1 or NME2 | - Closed in the default model.
MAR08449 | CDP + dGDP ⇌ CMP + dGTP | nucleus | 2.7.4.14 | CMPK1 | -
MAR07874 | dGDP + UDP ⇌ dGTP + UMP | nucleus | 2.7.4.14 | CMPK1 | -
MAR07888 | ADP + dGTP → ATP + dGDP | nucleus | 2.7.4.6 | NME1-NME2 or NME1 or NME2 | - Closed in the default model.
MAR08451 | dCDP + dGDP ⇌ dCMP + dGTP | nucleus | 2.7.4.14 | CMPK1 | -
MAR08453 | 2 dCDP ⇌ dCMP + dCTP | nucleus | 2.7.4.14 | CMPK1 | -
MAR08455 | dADP + dCDP ⇌ dATP + dCMP | nucleus | 2.7.4.14 | CMPK1 | -
MAR07870 | dADP + UDP ⇌ dATP + UMP | nucleus | 2.7.4.14 | CMPK1 | -
MAR07892 | ADP + dATP → ATP + dADP | nucleus | 2.7.4.6 | NME1-NME2 or NME1 or NME2 | - Closed in the default model.
MAR08470 | CDP + dADP ⇌ CMP + dATP | nucleus | 2.7.4.14 | CMPK1 | -
MAR07868 | GDP + UDP ⇌ GTP + UMP | nucleus | 2.7.4.14 | CMPK1 | -
MAR07872 | dCDP + UDP ⇌ dCTP + UMP | nucleus | 2.7.4.14 | CMPK1 | -
MAR07891 | ADP + dCTP → ATP + dCDP | nucleus | 2.7.4.6 | NME1-NME2 or NME1 or NME2 | - Closed in the default model.
MAR08457 | dCDP + UDP ⇌ dCMP + UTP | nucleus | 2.7.4.14 | CMPK1 | -
MAR08459 | ADP + dCDP ⇌ ATP + dCMP | nucleus | 2.7.4.14 | CMPK1 | -
MAR08460 | CDP + dCDP ⇌ CTP + dCMP | nucleus | 2.7.4.14 | CMPK1 | -
MAR08466 | 2 CDP ⇌ CMP + CTP | nucleus | 2.7.4.14 | CMPK1 | -
MAR08462 | dCDP + GDP ⇌ dCMP + GTP | nucleus | 2.7.4.14 | CMPK1 | -
MAR08478 | ADP + dCMP + H+ → ATP + deoxycytidine | nucleus | 2.7.1.74 | DCK | - Closed in the default model.
MAR08479 | dCMP + H+ + UDP ⇌ deoxycytidine + UTP | nucleus | 2.7.1.74 | DCK | -
MAR08480 | deoxycytidine + H2O → deoxyuridine + NH3 | nucleus | 3.5.4.5 | AICDA | - Closed in the default model.
MAR07884 | ADP + UTP → ATP + UDP | nucleus | 2.7.4.6 | NME1-NME2 or NME1 or NME2 | - Closed in the default model.
MAR08468 | CDP + UDP ⇌ CMP + UTP | nucleus | 2.7.4.14 | CMPK1 | -
MAR08472 | CDP + dCDP ⇌ CMP + dCTP | nucleus | 2.7.4.14 | CMPK1 | -
MAR07876 | ADP + UDP ⇌ ATP + UMP | nucleus | 2.7.4.14 | CMPK1 | -
MAR08458 | ADP + CDP ⇌ ATP + CMP | nucleus | 2.7.4.14 | CMPK1 | -
MAR08464 | CDP + GDP ⇌ CMP + GTP | nucleus | 2.7.4.14 | CMPK1 | -
MAR07875 | ADP + UDP → ATP + UMP | mitochondria | 2.7.4.14 | CMPK2 | - Closed in the default model.
MAR07717 | H2O + UMP → Pi + uridine | mitochondria | - | NT5C2 or NT5C1A or NT5C3A or NT5C or NT5E or NT5C3B or NT5C1B or NT5M or NT5C1B-RDH14 | - Closed in the default model.
MAR07878 | ADP + dITP → ATP + dIDP | cytosol | 2.7.4.6 | NME1-NME2 or NME3 or NME4 or NME5 or NME7 or NME6 or NME1 or NME2 | - Closed in the default model.
MAR07879 | dITP + H2O → dIMP + H+ + PPi | cytosol | 3.6.1.19 | ITPA | -
MAR07880 | dIMP + H2O → deoxyinosine + Pi | cytosol | 3.1.3.- | NT5C | -
MAR07881 | ADP + dITP → ATP + dIDP | nucleus | 2.7.4.6 | NME1-NME2 or NME1 or NME2 | - Closed in the default model.
MAR07882 | ADP + GTP → ATP + GDP | nucleus | 2.7.4.6 | NME1-NME2 or NME1 or NME2 | - Closed in the default model.
MAR07883 | ADP + UTP → ATP + UDP | mitochondria | 2.7.4.6 | NME1-NME2 or NME3 or NME4 or NME5 or NME7 or AK9 or NME6 or NME1 or NME2 | - Closed in the default model.
MAR07886 | ADP + dTTP ⇌ ATP + dTDP | mitochondria | 2.7.4.6 | NME1-NME2 or NME3 or NME4 or NME5 or NME7 or AK9 or NME6 or NME1 or NME2 | -
MAR07887 | ADP + dTTP → ATP + dTDP | nucleus | 2.7.4.6 | NME1-NME2 or NME1 or NME2 | - Closed in the default model.
MAR07889 | ADP + dUTP → ATP + dUDP | nucleus | 2.7.4.6 | NME1-NME2 or NME1 or NME2 | - Closed in the default model.
MAR07890 | ADP + dCTP ⇌ ATP + dCDP | mitochondria | 2.7.4.6 | NME1-NME2 or NME3 or NME4 or NME5 or NME7 or AK9 or NME6 or NME1 or NME2 | -
MAR07893 | ADP + ITP → ATP + IDP | nucleus | 2.7.4.6 | NME1-NME2 or NME1 or NME2 | - Closed in the default model.
MAR08083 | cGMP + H2O → GMP + H+ | nucleus | 3.1.4.35 | PDE4A or PDE8A or PDE6C or PDE4C or PDE10A or PDE8B or PDE4D or PDE1A or PDE1B or PDE11A or PDE6A or PDE6B or IL18BP or PDE5A or PDE6H or PDE3B or PDE1C or PDE6D or PDE9A or PDE7B or PDE3A or PDE4B or PDE6G or PDE2A or PDE7A | - Closed in the default model.
MAR08085 | cGMP + H2O → GMP + H+ | Golgi apparatus | 3.1.4.17 | PDE4A or PDE8A or PDE6C or PDE4C or PDE10A or PDE8B or PDE4D or PDE1A or PDE1B or PDE11A or PDE6A or PDE6B or IL18BP or PDE5A or PDE6H or PDE3B or PDE1C or PDE6D or PDE9A or PDE7B or PDE3A or PDE4B or PDE6G or PDE2A or PDE7A | - Closed in the default model.
MAR08087 | cAMP + H2O → AMP + H+ | Golgi apparatus | 3.1.4.17 | PDE4A or PDE8A or PDE6C or PDE4C or PDE10A or PDE8B or PDE4D or PDE1A or PDE1B or PDE11A or PDE6A or PDE6B or IL18BP or PDE5A or PDE6H or PDE3B or PDE1C or PDE6D or PDE9A or PDE7B or PDE3A or PDE4B or PDE6G or PDE2A or PDE7A | - Closed in the default model.
MAR08443 | ADP-glucose + H2O → AMP + glucose-1-phosphate + 2 H+ | cytosol | 3.6.1.13 | NUDT5 or ADPRM or NUDT9 | - Closed in the default model.
MAR08444 | ADP-mannose + H2O → AMP + 2 H+ + mannose-1-phosphate | cytosol | 3.6.1.13 | NUDT5 or ADPRM or NUDT9 | - Closed in the default model.
MAR08445 | ATP + cytidine → ADP + CMP + H+ | mitochondria | - | UCK1 or UCK2 or UCKL1 | - Closed in the default model.
MAR08446 | cytidine + H2O → NH3 + uridine | nucleus | 3.5.4.5 | AICDA | - Closed in the default model.
MAR08461 | dCDP + GDP → dCMP + GTP | cytosol | 2.7.4.3 | AK5 | - Closed in the default model.
MAR08473 | deoxyadenosine + H2O → deoxyinosine + NH3 | extracellular | 3.5.4.4 | ADA | -
MAR08474 | ATP + 2 H2O → AMP + 2 H+ + 2 Pi | extracellular | 3.6.1.5, 3.6.1.6, 3.6.1.42 | ENTPD2 or ENTPD1 or ENTPD3 or CANT1 or ENTPD5 or ENTPD8 or ENTPD4 or ENTPD6 | - Closed in the default model.
MAR08477 | ADP + dCMP + H+ → ATP + deoxycytidine | mitochondria | - | DCK | - Closed in the default model.
MAR08482 | H+ + NADPH + oxidized thioredoxin → NADP+ + thioredoxin | mitochondria | 1.8.1.9 | TXNRD2 or TXNRD3 or TXNRD1 | - Closed in the default model.
MAR08483 | dUTP + H2O → dUMP + H+ + PPi | nucleus | 3.6.1.23 | DUT | -
MAR08485 | H2O + UDP → H+ + Pi + UMP | Golgi apparatus | 3.6.1.6 | CANT1 or ENTPD4 or ENTPD6 | -
MAR08486 | adenosine + Pi ⇌ adenine + ribose-1-phosphate | cytosol | 2.4.2.1 | PNP | -
MAR08487 | H2O + UMP → Pi + uridine | extracellular | 3.1.3.5 | NT5C3A or NT5E | -
MAR08488 | H2O + XTP → H+ + PPi + xanthosine-5-phosphate | cytosol | 3.6.1.19 | ITPA | -
MAR08489 | H2O + ITP → H+ + IMP + PPi | cytosol | 3.6.1.19 | ITPA | -
MAR04640 | ATP + dUMP → ADP + dUDP | mitochondria | 2.7.4.4, 2.7.4.9 | DTYMK | 13363863, 13363863
MAR06625 | ATP + deoxyuridine → ADP + dUMP + H+ | mitochondria | 2.7.1.21 | TK2 | - Closed in the default model.
MAR06626 | dUMP + H2O → deoxyuridine + Pi | mitochondria | 3.1.3.- | NT5C or NT5M | - Closed in the default model.

Genes: DUT, ITPA, CMPK1, DTYMK, ENTPD1, ENTPD3, ENTPD8, CMPK2, TK1, ADK, DCK, ENTPD2, DNM2, DNM1L, EEF1A2, DNM1, EFL1, EEF1A1, GFM2, EEF2, GFM1, CANT1, TUFM, ENTPD5, ENTPD4, ENTPD6, DNM3, UCK1, UCK2, UCKL1, PAPSS1, PAPSS2, TK2, DCTD, DCTPP1, DGUOK, ADA, UPP2, UPP1, GART, NT5C, NT5M, POLE4, POLE3, POLD1, POLD3, POLD2, POLD4, POLA2, POLA1, POLE2, POLE, REV3L, POLQ, POLB, POLI, RFC5, TENT4A, POLK, POLM, POLN, MYBBP1A, POLG, POLL, POLH, POLG2, POLR3G, POLR3GL, PAPOLA, PAPOLG, TENT2, PAPOLB, TUT7, TUT4, TUT1, POLR2J, POLR3B, POLR2B, POLR3E, POLR1H, POLR1A, POLR2E, POLRMT, POLR2F, POLR3H, POLR2C, POLR2I, MTPAP, POLR1B, POLR3F, POLR1E, POLR2D, POLR2K, POLR3A, POLR3K, POLR2H, POLR2G, POLR3D, POLR1C, POLR2L, POLR2A, POLR3C, POLR1D, RAD1, RAD9A, ATRIP, TREX2, TREX1, NT5C2, NT5C1A, NT5C3A, NT5E, NT5C3B, NT5C1B, NT5C1B-RDH14, AK5, AK3, NME1-NME2, NME3, NME4, NME5, NME7, NME6, NME1, NME2, AK9, PDE4A, PDE8A, PDE6C, PDE4C, PDE10A, PDE8B, PDE4D, PDE1A, PDE1B, PDE11A, PDE6A, PDE6B, IL18BP, PDE5A, PDE6H, PDE3B, PDE1C, PDE6D, PDE9A, PDE7B, PDE3A, PDE4B, PDE6G, PDE2A, PDE7A, NUDT5, ADPRM, NUDT9, AICDA, TXNRD2, TXNRD3, TXNRD1, PNP

Subsystem: Nucleotide metabolism